One subsystem of MegaModel for ASV06060;seqs=263;samples=10 from 1 members (ModelSEED/MicrobiomeNotebooks), a genome-scale metabolic model of an organism or community that the file does not name: 4 reactions and 3 genes.
The model file names no subsystems; reactions are grouped by the subsystem or pathway that their identifiers have in BiGG, VMH, KEGG or MetaCyc, so a group may be only a fragment of its pathway.

1. Dihydrouracil Dehydrogenase (NADP), EC 1.3.1.2
   5,6-dihydrouracil + Nicotinamide adenine dinucleotide phosphate ⇌ proton + Nicotinamide adenine dinucleotide phosphate - reduced + uracil  (cytosol)
   Genes: BN1242_RS05710
   Rhea 18096; KEGG R00978; MetaNetX MNXR97814

2. Dihydrothymin Dehydrogenase (NADP), EC 1.3.1.2
   5,6-dihydrothymine + Nicotinamide adenine dinucleotide phosphate ⇌ Thymine + proton + Nicotinamide adenine dinucleotide phosphate - reduced  (cytosol)
   Genes: BN1242_RS05710
   MetaNetX MNXR97815

3. 5-Methylcytosine aminohydrolase, EC 3.5.4.1
   5-Methylcytosine + Water + proton → Ammonium + Thymine  (cytosol)
   Genes: BN1242_RS03275
   MetaNetX MNXR83288

4. pyrimidine nucleoside phosphorylase cytosine, EC 2.4.2.2
   cytosine + alpha-D-Ribose 1-phosphate ⇌ Cytidine + hydrogenphosphate  (cytosol)
   Genes: BN1242_RS11740
   MetaNetX MNXR4547

Genes: BN1242_RS05710, BN1242_RS03275, BN1242_RS11740

Subsystem: Pyrimidine catabolism